2702.348 (emmamglass/Gardnerella-Interactions): Benzoate degradation
Organism: Gardnerella vaginalis
6 reactions and 8 genes.
The model file names no subsystems; reactions are grouped by the subsystem or pathway that their identifiers have in BiGG, VMH, KEGG or MetaCyc, so a group may be only a fragment of its pathway.
The model names genes by KEGG entries, such as lrf:LAR_0097. These are probably homologs, not this organism's own genes.

reaction | equation | compartment | EC | gene rule | PMID
(S)-3-Hydroxybutanoyl-CoA:NADP+ oxidoreductase | NADPH + H+ + Acetoacetyl-CoA <-> NADP + (S)-3-Hydroxybutyryl-CoA | cytosol | 1.1.1.157 | lrf:LAR_0097 or lrr:N134_00535 or lor:AYI71_05740 | -
4-Carboxymuconolactone carboxy-lyase | 4-Carboxymuconolactone + H+ -> 3-oxoadipate-enol-lactone + CO2 | cytosol | 4.1.1.44 | mbf:BHV42_04640 or lre:Lreu_1910 | -
2,5-Dihydro-5-oxofuran-2-acetate lyase (decyclizing) | cis,cis-Muconate + H+ <-> (+)-Muconolactone | cytosol | 5.5.1.1 | bfd:NCTC4823_00647 | -
Catechol:oxygen 2,3-oxidoreductase(decyclizing) | Catechol + O2 -> 2-Hydroxymuconic semialdehyde + H+ | cytosol | 1.13.11.2 | skl:C7J89_03680 | -
2,3-dihydroxybenzenesulfonate 2,3-dioxygenase | 3-Sulfocatechol + H2O + O2 -> 2 H+ + Sulfite + 2-Hydroxymuconate | cytosol | 1.13.11.2 | skl:C7J89_03680 | -
4-oxalocrotonate tautomerase | 2-Hydroxymuconate <-> 4-Oxalocrotonate | cytosol | 5.3.2.-, 5.3.2.6 | lre:Lreu_1066 | -